Generated by homology with MetaCyc database (JunGeng/Microbiota-D3): UDP-N-acetylmuramoyl-pentapeptide biosynthesis III (meso-diaminopimelate containing)
Organism: Lancefieldella rimae ATCC 49626
5 reactions and 6 genes.

- ATP + 2 D-alanine → ADP + D-alanyl-D-alanine + H+ + phosphate in the system. D-alanine-D-alanine ligase;D-alaninemdashD-alanine ligase;D-alanine--D-alanine ligase;D-alanine:D-alanine ligase (EC 6.3.2.4), encoded by ATORI0001_RS03270 [WP_003149555.1] or ATORI0001_RS04865 [WP_003149656.1].
- phosphoenolpyruvate + UDP-N-acetyl-alpha-D-glucosamine → phosphate + UDP-N-acetyl-alpha-D-glucosamine-enolpyruvate in the system. UDP-N-acetylglucosamine 1-carboxyvinyltransferase;UDP-N-acetylglucosamine enolpyruvyl transferase (EC 2.5.1.7), encoded by murA [WP_003149610.1].
- NADPH + H+ + UDP-N-acetyl-alpha-D-glucosamine-enolpyruvate → NADP+ + UDP-N-acetyl-alpha-D-muramate in the system. UDP-N-acetylenolpyruvylglucosamine reductase;UDP-N-acetylenolpyruvoylglucosamine reductase (EC 1.3.1.98), encoded by murB [WP_003150553.1].
- ATP + L-alanine + UDP-N-acetyl-alpha-D-muramate → ADP + UDP-N-acetyl-alpha-D-muramoyl-L-alanine + H+ + phosphate in the system. UDP-N-acetylmuramatemdashL-alanine ligase;UDP-N-acetylmuramate--L-alanine ligase;UDP-N-acetylmuramoyl--L-alanine ligase (EC 6.3.2.8), encoded by murC [WP_003148591.1].
- ATP + meso-diaminopimelate + UDP-N-acetyl-alpha-D-muramoyl-L-alanyl-D-glutamate → ADP + H+ + phosphate + UDP-N-acetyl-alpha-D-muramoyl-L-alanyl-gamma-D-glutamyl-meso-2,6-diaminopimelate in the system. UDP-N-acetylmuramoyl-L-alanyl-D-glutamatemdash2,6-diaminopimelate ligase;UDP-N-acetylmuramoyl-L-alanyl-D-glutamate--2,6-diaminopimelate ligase (EC 6.3.2.13), encoded by ATORI0001_RS04880 [WP_003149046.1].